One subsystem of R_gnavus (DriesClose/Validation-PaRMMoSaHN), a genome-scale metabolic model of an organism or community that the file does not name: 5 reactions and 1 gene.

reaction | equation | compartment | EC | gene rule | PMID
Benzaldehyde:NAD+ oxidoreductase | H2O + NAD + Benzaldehyde ⇌ 2 H+ + NADH + Benzoate | cytosol | 1.2.1.28 | BPNJPA_14555 | -
Gentisate aldehyde:NAD+ oxidoreductase | H2O + NAD + Gentisate aldehyde ⇌ 2 H+ + NADH + Gentisate | cytosol | 1.2.1.29 | BPNJPA_14555 | -
4-Hydroxyphenylacetaldehyde:NAD+ oxidoreductase | H2O + NAD + 4-Hydroxyphenylacetaldehyde ⇌ 2 H+ + NADH + 4-Hydroxyphenylacetate | cytosol | 1.2.1.29 | - | -
3,4-Dihydroxyphenylacetaldehyde:NAD+ oxidoreductase | H2O + NAD + Protocatechuatealdehyde ⇌ 2 H+ + NADH + Homoprotocatechuate | cytosol | 1.2.1.3, 1.1.1.70 | BPNJPA_14555 | -
p-cumic aldehyde:NAD+ oxidoreductase | H2O + NAD + Cuminaldehyde ⇌ 2 H+ + NADH + p-Cumate | cytosol | 1.2.1.29 | BPNJPA_14555 | -

Subsystem: 4-nitrotoluene degradation I